One subsystem of MGYG000317366.gff (ParkinsonLab/ChickenGIT_modeling), a genome-scale metabolic model of an organism or community that the file does not name: 6 reactions and 3 genes.

1. Ethanol:NADP+ oxidoreductase, EC 1.1.1.2
   NADP + Ethanol ⇌ H+ + Acetaldehyde + NADPH  (cytosol)
   Genes: MGYG000317366_16_36249_35140 or MGYG000317366_1_59376_56800
   KEGG R00746; MetaNetX MNXR95726

2. Glycerol:NADP+ oxidoreductase, EC 1.1.1.2
   NADP + Glycerol ⇌ H+ + NADPH + D-Glyceraldehyde  (cytosol)
   Genes: MGYG000317366_16_36249_35140 or MGYG000317366_1_59376_56800
   KEGG R01041; MetaNetX MNXR95711

3. butanal:NAD+ oxidoreductase (CoA-acylating), EC 1.2.1.57
   CoA + NAD + Butanal ⇌ H+ + NADH + Butyryl-CoA  (cytosol)
   Genes: MGYG000317366_1_59400_56821
   KEGG R01172; MetaNetX MNXR96320

4. butanal:NADP+ oxidoreductase (CoA-acylating), EC 1.2.1.57
   CoA + NADP + Butanal ⇌ H+ + NADPH + Butyryl-CoA  (cytosol)
   Genes: MGYG000317366_1_59400_56821
   KEGG R01173; MetaNetX MNXR106851

5. indole-3-ethanol:NADP+ oxidoreductase, EC 1.1.1.2
   NADP + Tryptophol ⇌ H+ + NADPH + Indoleacetaldehyde  (cytosol)
   Genes: MGYG000317366_16_36249_35140 or MGYG000317366_1_59376_56800
   KEGG R02680; MetaNetX MNXR107662

6. 6-Hydroxyhexanoate:NADP+ oxidoreductase, EC 1.1.1.2
   NADP + 6-Hydroxyhexanoate ⇌ H+ + NADPH + 6-Oxohexanoate  (cytosol)
   Genes: MGYG000317366_16_36249_35140 or MGYG000317366_1_59376_56800
   KEGG R05231; MetaNetX MNXR109407

Subsystem: pyruvate fermentation to butanol I